Vitamin B6 metabolism in Francisella tularensis subsp. tularensis str. SCHU S4 substr. NR-28534
Subsystem of 1341656.4 (emmamglass/Bacterial_Pathogens_GENRE_Database), a genome-scale metabolic model of Francisella tularensis subsp. tularensis str. SCHU S4 substr. NR-28534. It holds 11 reactions and 11 genes.
The model file names no subsystems; reactions are grouped by the subsystem or pathway that their identifiers have in BiGG, VMH, KEGG or MetaCyc, so a group may be only a fragment of its pathway.
Identifiers like ftq:RO31_0581 are KEGG genes, often of other species, which seem to stand in for this genome's matching genes.

1. O-Phospho-4-hydroxy-L-threonine:2-oxoglutarate aminotransferase, EC 2.6.1.52
   4-(Phosphonooxy)-threonine + 2-Oxoglutarate ⇌ 2-Oxo-3-hydroxy-4-phosphobutanoate + L-Glutamate  (cytosol)
   Genes: ftu:FTT_0560c

2. R07456
   Pyridoxal phosphate + L-Glutamate → D-Ribulose5-phosphate + L-Glutamine + Glyceraldehyde3-phosphate  (cytosol)
   Genes: ftq:RO31_0581 or ftu:FTT_0511

3. 4-phospho-D-erythronate:NAD+ 2-oxidoreductase, EC 1.1.1.290
   NAD + 4-Phosphoerythronate ⇌ 2-Oxo-3-hydroxy-4-phosphobutanoate + NADH + H+  (cytosol)

4. O-Phospho-4-hydroxy-L-threonine phospho-lyase (adding water), EC 4.2.3.1
   H2O + 4-(Phosphonooxy)-threonine → 4-Hydroxy-L-threonine + Phosphate  (cytosol)
   Genes: ftc:DA46_1899 or ftu:FTT_0428 or fcf:FNFX1_1086 or ftn:FTN_1044 or ftw:FTW_1092

5. Rxnbwi-11.D, EC 2.7.1.35
   Pyridoxal + ATP ⇌ ADP + Pyridoxal phosphate + H+  (cytosol)
   Genes: ftu:FTT_0288c

6. 2.7.1.35 (Plastidal), EC 2.7.1.-
   Pyridoxol + ATP ⇌ ADP + H+ + Pyridoxine phosphate  (cytosol)
   Genes: ftu:FTT_0288c

7. 2.7.1.35 (Plastidal)
   PM + ATP ⇌ Pyridoxamine phosphate + ADP + H+  (cytosol)
   Genes: ftu:FTT_0288c

8. NAD-dependent threonine 4-phosphate dehydrogenase, EC 1.1.1.262
   NAD + 4-(Phosphonooxy)-threonine ⇌ 2-Amino-3-oxo-4-phosphonooxybutyrate + NADH + H+  (cytosol)
   Genes: rhj:HZY79_12550

9. rxn05116
   H+ + 2-Amino-3-oxo-4-phosphonooxybutyrate → CO2 + 3-Amino-2-oxopropyl phosphate  (cytosol)
   Genes: rhj:HZY79_12550

10. pyridoxine 5'-phosphate synthase, EC 2.6.99.2
   3-Amino-2-oxopropyl phosphate + 1-deoxy-D-xylulose5-phosphate → Pyridoxine phosphate + 2 H2O + Phosphate + H+  (cytosol)
   Genes: deo:CAY53_02290

11. D-erythrose 4-phosphate:NAD+ oxidoreductase, EC 1.2.1.72
   H2O + NAD + D-Erythrose4-phosphate ⇌ 4-Phosphoerythronate + NADH + 2 H+  (cytosol)